Exchange and demand reactions in an organism or community that the file does not name
Subsystem of iTSA525 (Wheaties91/ctherm_tsacch_coculture), a genome-scale metabolic model of an organism or community that the file does not name. It holds 72 reactions.

Boundary reactions, cytoplasm, closed by default: Nicotinamide adenine dinucleotide.

Boundary reactions, extracellular, leaves the system: L-Glutamate; H+; Acetate; Formate; Adenosylcobalamin; Adenine; D-Methionine; L-Arabinose; L-Arginine; Biotin; Glycerol 3-phosphate; CO2; Cytidine; Uridine; L-Lysine; Ethanol; Glycolaldehyde; D-Glucose; H2; Hydrogen sulfide; L-Lactate; Putrescine; Spermidine; D-Xylose; D-Galactose; UDP-glucose; L-Histidine; L-Isoleucine; Lactose; L-Leucine; GTP; GDP; Guanosine; D-Ribose; Thymidine; Thymidine; L-Tryptophan; L-Tyrosine; L-Valine; Digalacturonate; peptate; maltose; trehalose; sucrose; xylan; xylan; xylan; xylotriose; xylobiose; raffinose; melibiose; stachyose; Manninotriose; Starch; butyrate; butanol.

Boundary reactions, extracellular, both ways: Cu2+; Calcium; Fe3+; H2O; potassium; magnesium; Ammonium; Sulfate; Phosphate; Na plus e.

Boundary reactions, extracellular, enters the system: CELB_c.

Boundary reactions, extracellular, closed by default: Cellotriose_c; Cellotetraose_e; Cellopentose_e; Cellohexose_e.